# Cysteine and methionine metabolism - Streptomyces sp. RPA4-2
KEGG pathway srpz00270
Organism: Streptomyces sp. RPA4-2 (Prokaryotes > Bacteria > Actinomycetota > Streptomyces)
Derived from the reference map by orthology, which does not show that the pathway is active here.
Class: Metabolism > Amino acid metabolism

[Methionine degradation (module M00035, complete in this genome)]
1) L-Methionine => S-Adenosyl-L-methionine. Orthophosphate + Diphosphate + S-Adenosyl-L-methionine <=> ATP + L-Methionine + H2O (R00177, EC 2.5.1.6). Catalysed by S-adenosylmethionine synthetase: metK (HEP85_00575), metK (HEP85_08105).
2) S-Adenosyl-L-methionine => S-Adenosyl-L-homocysteine. S-Adenosyl-L-methionine + DNA cytosine <=> S-Adenosyl-L-homocysteine + 5-Methylcytosine in DNA (R04858, EC 2.1.1.37). Catalysed by DNA (cytosine-5)-methyltransferase 1: HEP85_15910, HEP85_19840, HEP85_27185, HEP85_27270.
3) S-Adenosyl-L-homocysteine => L-Homocysteine. S-Adenosyl-L-homocysteine + H2O <=> Adenosine + L-Homocysteine (R00192, EC 3.13.2.1). Catalysed by adenosylhomocysteinase: ahcY (HEP85_16705).
4) L-Serine + L-Homocysteine => L-Cystathionine. L-Serine + L-Homocysteine <=> L-Cystathionine + H2O (R01290, EC 4.2.1.22). Catalysed by cystathionine beta-synthase: HEP85_17060.

[Methionine biosynthesis, aspartate => homoserine => methionine (module M00017, partly present)]
1) L-Aspartate => 4-Phospho-L-aspartate. ATP + L-Aspartate <=> ADP + 4-Phospho-L-aspartate (R00480, EC 2.7.2.4). Catalysed by aspartate kinase: HEP85_22220.
2) 4-Phospho-L-aspartate => L-Aspartate 4-semialdehyde. L-Aspartate 4-semialdehyde + Orthophosphate + NADP+ <=> 4-Phospho-L-aspartate + NADPH + H+ (R02291, EC 1.2.1.11). Catalysed by aspartate-semialdehyde dehydrogenase: HEP85_14625, HEP85_22225.
3) L-Aspartate 4-semialdehyde <=> L-Homoserine. L-Homoserine + NAD+ <=> L-Aspartate 4-semialdehyde + NADH + H+ (R01773, EC 1.1.1.3). Catalysed by homoserine dehydrogenase: HEP85_27320. Alternatively: L-Homoserine + NADP+ <=> L-Aspartate 4-semialdehyde + NADPH + H+ (R01775, EC 1.1.1.3). Catalysed by homoserine dehydrogenase: HEP85_27320.
4) L-Homoserine <=> O-Succinyl-L-homoserine. Reaction R01777. No gene is listed for this step.
5) O-Succinyl-L-homoserine => L-Cystathionine. O-Succinyl-L-homoserine + L-Cysteine <=> L-Cystathionine + Succinate (R03260, EC 2.5.1.48). Catalysed by cystathionine gamma-synthase: HEP85_25365.
6) From the product of step 3: L-Homoserine => O-Phospho-L-homoserine. ATP + L-Homoserine <=> ADP + O-Phospho-L-homoserine (R01771, EC 2.7.1.39). Catalysed by homoserine kinase: thrB (HEP85_27330).
7) O-Phospho-L-homoserine => L-Cystathionine. Reaction R13363. No gene is listed for this step.
8) L-Cystathionine => L-Homocysteine. Reaction R01286. No gene is listed for this step.
9) L-Homocysteine => L-Methionine. 5-Methyltetrahydrofolate + L-Homocysteine <=> Tetrahydrofolate + L-Methionine (R00946, EC 2.1.1.13). Catalysed by 5-methyltetrahydrofolate--homocysteine methyltransferase: metH (HEP85_09095). Alternatively: 5-Methyltetrahydropteroyltri-L-glutamate + L-Homocysteine <=> Tetrahydropteroyltri-L-glutamate + L-Methionine (R04405, EC 2.1.1.14). Catalysed by 5-methyltetrahydropteroyltriglutamate--homocysteine methyltransferase: metE (HEP85_03430).

[Further reactions]
- S-Adenosylmethioninamine => 5'-Methylthioadenosine. S-Adenosylmethioninamine + Putrescine <=> 5'-Methylthioadenosine + Spermidine (R01920, EC 2.5.1.16). Catalysed by spermidine synthase: HEP85_22020.
- 5'-Methylthioadenosine => 5-Methylthio-D-ribose. 5'-Methylthioadenosine + H2O <=> Adenine + 5-Methylthio-D-ribose (R01401, EC 3.2.2.9). Catalysed by adenosylhomocysteine nucleosidase: HEP85_00570.
- 5'-Methylthioadenosine => S-Methyl-5-thio-D-ribose 1-phosphate. 5'-Methylthioadenosine + Orthophosphate <=> Adenine + S-Methyl-5-thio-D-ribose 1-phosphate (R01402, EC 2.4.2.28). Catalysed by 5'-methylthioadenosine phosphorylase: HEP85_17735; purine-nucleoside/S-methyl-5'-thioadenosine phosphorylase / adenosine deaminase: pgeF (HEP85_11670).
- S-Methyl-5-thio-D-ribose 1-phosphate <=> S-Methyl-5-thio-D-ribulose 1-phosphate (R04420, EC 5.3.1.23). Catalysed by methylthioribose-1-phosphate isomerase: mtnA (HEP85_16645).
- S-Adenosyl-L-homocysteine => S-Ribosyl-L-homocysteine. S-Adenosyl-L-homocysteine + H2O <=> S-Ribosyl-L-homocysteine + Adenine (R00194, EC 3.2.2.9). Catalysed by adenosylhomocysteine nucleosidase: HEP85_00570.
- L-Cystathionine <=> L-Cysteine. L-Cystathionine + H2O <=> L-Cysteine + Ammonia + 2-Oxobutanoate (R01001, EC 4.4.1.1). Catalysed by cystathionine gamma-lyase: HEP85_20700.
- O-Acetyl-L-serine + Hydrogen sulfide => L-Cysteine. O-Acetyl-L-serine + Hydrogen sulfide <=> L-Cysteine + Acetate (R00897, EC 2.5.1.47). Catalysed by cysteine synthase: HEP85_05540.
- L-Methionine => Methanethiol. L-Methionine + H2O <=> Methanethiol + Ammonia + 2-Oxobutanoate (R00654, EC 4.4.1.11). Catalysed by methionine-gamma-lyase: HEP85_07155.
- L-Homocysteine => L-Methionine. S-Methyl-L-methionine + L-Homocysteine <=> 2 L-Methionine (R11063, EC 2.1.1.10). Catalysed by homocysteine S-methyltransferase: mmuM (HEP85_30640).
- O-Acetyl-L-homoserine => L-Homocysteine. O-Acetyl-L-homoserine + Thiosulfate + Thioredoxin + H+ <=> L-Homocysteine + Sulfite + Thioredoxin disulfide + Acetate (R02026). Catalysed by cystathionine gamma-synthase: HEP85_25365.
- O-Acetyl-L-homoserine => L-Cystathionine. O-Acetyl-L-homoserine + L-Cysteine <=> L-Cystathionine + Acetate (R03217, EC 2.5.1.48). Catalysed by cystathionine gamma-synthase: HEP85_25365.
- O-Succinyl-L-homoserine => 2-Oxobutanoate. O-Succinyl-L-homoserine + H2O <=> 2-Oxobutanoate + Succinate + Ammonia (R00999, EC 2.5.1.48). Catalysed by cystathionine gamma-synthase: HEP85_25365.
- 2-Oxobutanoate <=> (S)-2-Aminobutanoate. (S)-2-Aminobutanoate + 2-Oxoglutarate <=> 2-Oxobutanoate + L-Glutamate (R10991, EC 2.6.1.42). Catalysed by branched-chain amino acid aminotransferase: HEP85_08450, HEP85_28155.
- (S)-2-Aminobutanoate => gamma-L-Glutamyl-L-2-aminobutyrate. ATP + L-Glutamate + (S)-2-Aminobutanoate <=> ADP + Orthophosphate + gamma-L-Glutamyl-L-2-aminobutyrate (R10993, EC 6.3.2.2). Catalysed by glutamate---cysteine ligase: egtA (HEP85_34295).
- O-Succinyl-L-homoserine => L-Homocysteine. O-Succinyl-L-homoserine + Hydrogen sulfide <=> L-Homocysteine + Succinate (R01288, EC 2.5.1.48). Catalysed by cystathionine gamma-synthase: HEP85_25365.
- L-Cysteine <=> Pyruvate. L-Cysteine + H2O <=> Hydrogen sulfide + Pyruvate + Ammonia (R00782, EC 4.4.1.1). Catalysed by cystathionine gamma-lyase: HEP85_20700.
- 3-Sulfino-L-alanine => 3-Sulfinylpyruvate. 3-Sulfino-L-alanine + 2-Oxoglutarate <=> 3-Sulfinylpyruvate + L-Glutamate (R02619, EC 2.6.1.1). Catalysed by aspartate aminotransferase: HEP85_23800.
- Mercaptopyruvate => Pyruvate. Mercaptopyruvate + Thioredoxin <=> Hydrogen sulfide + Pyruvate + Thioredoxin disulfide (R03105, EC 2.8.1.2). Catalysed by thiosulfate/3-mercaptopyruvate sulfurtransferase: HEP85_19230, HEP85_29750.
- L-Cysteine <=> Mercaptopyruvate. L-Cysteine + 2-Oxoglutarate <=> Mercaptopyruvate + Glutamate (R00896, EC 2.6.1.1). Catalysed by aspartate aminotransferase: HEP85_23800.
- L-Cysteate <=> 3-Sulfopyruvate. L-Cysteate + 2-Oxoglutarate <=> 3-Sulfopyruvate + L-Glutamate (R02433, EC 2.6.1.1). Catalysed by aspartate aminotransferase: HEP85_23800.
- D-Cysteine => Pyruvate. D-Cysteine + H2O <=> Hydrogen sulfide + Ammonia + Pyruvate (R01874, EC 4.4.1.15). Catalysed by D-cysteine desulfhydrase: HEP85_06670.
- L-Cystine => Thiocysteine. L-Cystine + H2O <=> Pyruvate + Ammonia + Thiocysteine (R02408, EC 4.4.1.1). Catalysed by cystathionine gamma-lyase: HEP85_20700.
- L-Serine => Dehydroalanine. L-Serine <=> Dehydroalanine + H2O (R00590, EC 4.3.1.17). Catalysed by L-serine dehydratase: HEP85_27880.
- O-Phospho-L-serine <=> 3-Phosphonooxypyruvate. O-Phospho-L-serine + 2-Oxoglutarate <=> 3-Phosphonooxypyruvate + L-Glutamate (R04173, EC 2.6.1.52). Catalysed by phosphoserine aminotransferase: serC (HEP85_18455).
- 3-Phosphonooxypyruvate <=> 3-Phospho-D-glycerate. 3-Phospho-D-glycerate + NAD+ <=> 3-Phosphonooxypyruvate + NADH + H+ (R01513, EC 1.1.1.95). Catalysed by D-3-phosphoglycerate dehydrogenase / 2-oxoglutarate reductase: serA (HEP85_28105).
- O-Phospho-L-serine => L-Cysteine. O-Phospho-L-serine + Hydrogen sulfide <=> L-Cysteine + Orthophosphate (R07274, EC 2.5.1.47). Catalysed by cysteine synthase: HEP85_05540.
- (2R)-3-Sulfolactate <=> 3-Sulfopyruvate. (2R)-3-Sulfolactate + NAD+ <=> 3-Sulfopyruvate + NADH + H+ (R07136, EC 1.1.1.37). Catalysed by malate dehydrogenase: HEP85_24565.

[Other genes on the map]
- HEP85_43580

[Modules complete in this genome]
- Methionine degradation (M00035)
- Cysteine biosynthesis, homocysteine + serine => cysteine (M00338)
